A KEGG organism pathway
Organism: Exiguobacterium marinum (Prokaryotes > Bacteria > Bacilli > Exiguobacterium)
Derived from the reference map by orthology, which does not show that the pathway is active here.

## Reaction sequence 1
Step 1: Oxaloacetate + Acetyl-CoA => Citrate. Citrate + CoA <=> Acetyl-CoA + H2O + Oxaloacetate (R00351, EC 2.3.3.1, 2.3.3.5). Catalysed by citrate synthase: citZ (PTI97_09040).
Step 2: Citrate => Isocitrate. Citrate <=> cis-Aconitate + H2O (R01325, EC 4.2.1.3). Catalysed by aconitate hydratase: acnA (PTI97_07685). Then: Isocitrate <=> cis-Aconitate + H2O (R01900, EC 4.2.1.3). Catalysed by aconitate hydratase: acnA. Alternatively: Citrate <=> Isocitrate (R01324, EC 4.2.1.3). Catalysed by aconitate hydratase: acnA.
Step 3: Isocitrate => 2-Oxoglutarate. Isocitrate + NADP+ <=> Oxalosuccinate + NADPH + H+ (R01899, EC 1.1.1.42). Catalysed by isocitrate dehydrogenase: icd (PTI97_09035). Then: Oxalosuccinate <=> 2-Oxoglutarate + CO2 (R00268, EC 1.1.1.42). Catalysed by isocitrate dehydrogenase: icd. Alternatively: Isocitrate + NADP+ <=> 2-Oxoglutarate + CO2 + NADPH + H+ (R00267, EC 1.1.1.42). Catalysed by isocitrate dehydrogenase: icd.

## Further reactions
3-Methyl-2-oxobutanoic acid <=> L-Valine. L-Valine + 2-Oxoglutarate <=> 3-Methyl-2-oxobutanoic acid + L-Glutamate (R01214, EC 2.6.1.42). Catalysed by branched-chain amino acid aminotransferase: PTI97_02320.
(S)-3-Methyl-2-oxopentanoic acid <=> L-Isoleucine. L-Isoleucine + 2-Oxoglutarate <=> (S)-3-Methyl-2-oxopentanoic acid + L-Glutamate (R02199, EC 2.6.1.42). Catalysed by branched-chain amino acid aminotransferase: PTI97_02320.
L-Aspartate => 4-Phospho-L-aspartate. ATP + L-Aspartate <=> ADP + 4-Phospho-L-aspartate (R00480, EC 2.7.2.4). Catalysed by aspartate kinase: PTI97_02295.
4-Phospho-L-aspartate => L-Aspartate 4-semialdehyde. L-Aspartate 4-semialdehyde + Orthophosphate + NADP+ <=> 4-Phospho-L-aspartate + NADPH + H+ (R02291, EC 1.2.1.11). Catalysed by aspartate-semialdehyde dehydrogenase: PTI97_02300.
Links 2-Oxoglutarate + L-Phenylalanine and L-Glutamate + Phenylpyruvate. L-Phenylalanine + 2-Oxoglutarate <=> Phenylpyruvate + L-Glutamate (R00694, EC 2.6.1.1). Catalysed by aspartate aminotransferase: PTI97_06185.
Links 2-Oxoglutarate + L-Tyrosine and L-Glutamate + 3-(4-Hydroxyphenyl)pyruvate. L-Tyrosine + 2-Oxoglutarate <=> 3-(4-Hydroxyphenyl)pyruvate + L-Glutamate (R00734, EC 2.6.1.1). Catalysed by aspartate aminotransferase: PTI97_06185.
2-Oxoglutarate => Succinyl-CoA. 2-Oxoglutarate + CoA + NAD+ <=> Succinyl-CoA + CO2 + NADH + H+ (R08549, EC 1.2.1.105). Catalysed by 2-oxoglutarate dehydrogenase E1 component: PTI97_03785; dihydrolipoyl dehydrogenase: lpdA (PTI97_05015), lpdA (PTI97_08250); 2-oxoglutarate dehydrogenase E2 component (dihydrolipoamide succinyltransferase): odhB (PTI97_03790).
2-Oxoadipate => Glutaryl-CoA. 2-Oxoadipate + CoA + NAD+ <=> Glutaryl-CoA + CO2 + NADH + H+ (R01933, EC 1.2.1.-). Catalysed by dihydrolipoyl dehydrogenase: lpdA; 2-oxoglutarate dehydrogenase E2 component (dihydrolipoamide succinyltransferase): odhB.
Pyruvate => Acetyl-CoA. Pyruvate + CoA + NAD+ <=> Acetyl-CoA + CO2 + NADH + H+ (R00209, EC 1.2.1.104). Catalysed by pyruvate dehydrogenase E1 component subunit alpha: pdhA (PTI97_05000); pyruvate dehydrogenase E1 component subunit beta: PTI97_05005; dihydrolipoyl dehydrogenase: lpdA; pyruvate dehydrogenase E2 component (dihydrolipoyllysine-residue acetyltransferase): PTI97_05010.
3-Methyl-2-oxobutanoic acid => 2-Methylpropanoyl-CoA. 3-Methyl-2-oxobutanoic acid + CoA + NAD+ <=> 2-Methylpropanoyl-CoA + CO2 + NADH + H+ (R01210, EC 1.2.1.25). Catalysed by 2-oxoisovalerate dehydrogenase E1 component subunit alpha: PTI97_08245; 2-oxoisovalerate dehydrogenase E1 component subunit beta: PTI97_08240; dihydrolipoyl dehydrogenase: lpdA; 2-oxoisovalerate dehydrogenase E2 component (dihydrolipoyl transacylase): PTI97_08235.
2-Oxobutanoate <=> (S)-2-Aminobutanoate. (S)-2-Aminobutanoate + 2-Oxoglutarate <=> 2-Oxobutanoate + L-Glutamate (R10991, EC 2.6.1.42). Catalysed by branched-chain amino acid aminotransferase: PTI97_02320.
(S)-3-Methyl-2-oxopentanoic acid => (S)-2-Methylbutanoyl-CoA. (S)-3-Methyl-2-oxopentanoic acid + CoA + NAD+ <=> (S)-2-Methylbutanoyl-CoA + CO2 + NADH + H+ (R03171, EC 1.2.1.25). Catalysed by 2-oxoisovalerate dehydrogenase E1 component subunit alpha: PTI97_08245; 2-oxoisovalerate dehydrogenase E1 component subunit beta: PTI97_08240; dihydrolipoyl dehydrogenase: lpdA; 2-oxoisovalerate dehydrogenase E2 component (dihydrolipoyl transacylase): PTI97_08235.
Oxaloacetate <=> L-Aspartate. L-Aspartate + 2-Oxoglutarate <=> Oxaloacetate + L-Glutamate (R00355, EC 2.6.1.1). Catalysed by aspartate aminotransferase: PTI97_06185.
4-Methyl-2-oxopentanoate <=> L-Leucine. L-Leucine + 2-Oxoglutarate <=> 4-Methyl-2-oxopentanoate + L-Glutamate (R01090, EC 2.6.1.42). Catalysed by branched-chain amino acid aminotransferase: PTI97_02320.
4-Methyl-2-oxopentanoate => 3-Methylbutanoyl-CoA. 4-Methyl-2-oxopentanoate + CoA + NAD+ <=> 3-Methylbutanoyl-CoA + CO2 + NADH + H+ (R01651, EC 1.2.1.25). Catalysed by 2-oxoisovalerate dehydrogenase E1 component subunit alpha: PTI97_08245; 2-oxoisovalerate dehydrogenase E1 component subunit beta: PTI97_08240; dihydrolipoyl dehydrogenase: lpdA; 2-oxoisovalerate dehydrogenase E2 component (dihydrolipoyl transacylase): PTI97_08235.
Links 2-Oxo-5-methylthiopentanoic acid and Homomethionine. 2-Oxo-5-methylthiopentanoic acid + L-Amino acid <=> Homomethionine + 2-Oxo acid (R08622, EC 2.6.1.-). Catalysed by branched-chain amino acid aminotransferase: PTI97_02320.
Links 2-Oxo-6-methylthiohexanoic acid and Dihomomethionine. 2-Oxo-6-methylthiohexanoic acid + L-Amino acid <=> Dihomomethionine + 2-Oxo acid (R08626, EC 2.6.1.-). Catalysed by branched-chain amino acid aminotransferase: PTI97_02320.

The pathway described above: 2-Oxocarboxylic acid metabolism - Exiguobacterium marinum
KEGG pathway emm01210
Class: Pathway map

2-Oxocarboxylic acids, also called 2-oxo acids and alpha-keto acids, are the most elementary set of metabolites that includes pyruvate (2-oxopropanoate), 2-oxobutanoate, oxaloacetate (2-oxosuccinate) and 2-oxoglutarate. This diagram illustrates the architecture of chain extension and modification reaction modules for 2-oxocarboxylic acids. The chain extension module RM001 is a tricarboxylic pathway where acetyl-CoA derived carbon is used to extend the chain length by one. The chain modification modules RM002 (including RM032) and RM033, together with a reductive amination step (RC00006 or RC00036), generate basic and branched-chain amino acids, respectively. The modification module RM030 is used in the biosynthesis of glucosinolates, a class of plant secondary metabolites, for conversion to oxime followed by addition of thio-glucose moiety. Furthermore, the chain extension from 2-oxoadipate to 2-oxosuberate is followed by coenzyme B biosynthesis in methonogenic archaea.

## Modules complete in this genome
Citrate cycle, first carbon oxidation, oxaloacetate => 2-oxoglutarate (M00010)
Citrate cycle, second carbon oxidation, 2-oxoglutarate => oxaloacetate (M00011)
Pyruvate oxidation, pyruvate => acetyl-CoA (M00307)
